Lactobacillus acetotolerans strain UBA4984 (Tjmoutinho/Lactobacillus): Thiamine metabolism
Organism: Lactobacillus acetotolerans
6 reactions and 6 genes.
The model file names no subsystems; reactions are grouped by the subsystem or pathway that their identifiers have in BiGG, VMH, KEGG or MetaCyc, so a group may be only a fragment of its pathway.

reaction | equation | compartment | EC | gene rule | PMID
ATP:thiamine diphosphotransferase | ATP + Thiamin <=> AMP + TPP + H+ | cytosol | 2.7.6.2 | 1600_._12_._peg_._1182 | -
Thiamin hydrolase | H2O + Thiamin => H+ + Toxopyrimidine + 4-Methyl-5--2-hydroxyethyl-thiazole | cytosol | 3.5.99.2 | 1600_._12_._peg_._874 | -
ATP:4-amino-5-hydroxymethyl-2-methylpyrimidine 5-phosphotransferase | ATP + Toxopyrimidine <=> ADP + H+ + 4-Amino-5-phosphomethyl-2-methylpyrimidine | cytosol | 2.7.1.49 | 1600_._12_._peg_._1119 or 1600_._12_._peg_._1131 | -
ATP:4-amino-2-methyl-5-phosphomethylpyrimidine phosphotransferase | ATP + H+ + 4-Amino-5-phosphomethyl-2-methylpyrimidine <=> ADP + 4-Amino-2-methyl-5-diphosphomethylpyrimidine | cytosol | 2.7.4.7 | 1600_._12_._peg_._1119 or 1600_._12_._peg_._1131 | -
2-methyl-4-amino-5-hydroxymethylpyrimidine-diphosphate:4-methyl-5-(2-phosphoethyl)-thiazole 2-methyl-4-aminopyridine-5-methenyltransferase | 4-Methyl-5--2-phosphoethyl-thiazole + 4-Amino-2-methyl-5-diphosphomethylpyrimidine <=> PPi + Thiamine phosphate | cytosol | 2.5.1.3 | 1600_._12_._peg_._1130 | -
ATP:4-methyl-5-(2-hydroxyethyl)-thiazole 2-phosphotransferase | ATP + 4-Methyl-5--2-hydroxyethyl-thiazole <=> ADP + H+ + 4-Methyl-5--2-phosphoethyl-thiazole | cytosol | 2.7.1.50 | 1600_._12_._peg_._1128 | -

Genes: 1600_._12_._peg_._1130, 1600_._12_._peg_._1119, 1600_._12_._peg_._1131, 1600_._12_._peg_._1182, 1600_._12_._peg_._874, 1600_._12_._peg_._1128